A KEGG organism pathway
Organism: Staphylococcus aureus subsp. aureus MSSA476 (MSSA) (Prokaryotes > Bacteria > Bacilli > Staphylococcus)
The steps and any description are KEGG's general ones. This genome's genes are matched to them by orthology.

Interactions and regulation (reference wiring, genes placed by orthology)
Key: -> activation, -| inhibition, => induced expression, =| repressed expression, --- binding, -+- dissociation, ..> indirect effect, -/- lost interaction, ... state change.
SAS1868 [sak] -| Defensin alpha-1
Polymyxin B (INN) -> SAS0625 [graS]
SAS0625 [graS] -> SAS0624 [graR]
SAS0624 [graR] => SAS0802 [dltA]; SAS0803 [dltB]; SAS0804 [dltC]; SAS0805 [dltD]; SAS1300 [mprF]; SAS0626 [vraF]; SAS0627 [vraG]
SAS0805 [dltD] --- SAS0803 [dltB]
SAS2523 [aur] -| LL-37
SAS0627 [vraG] --- SAS0626 [vraF]
SAS0804 [dltC] --- D-Alanine

Genes
SAS1568: putative N-acetylmuramoyl-L-alanine amidase [K01448; EC 3.5.1.28]
SAS1654: putative protease [K04771; EC 3.4.21.107]
SAS0625: putative sensor histidine kinase protein [K19077; EC 2.7.13.3]
SAS0624: putative response regulator protein [K19078]
SAS0802: D-alanine-D-alanyl carrier protein ligase [K03367; EC 6.1.1.13]
SAS0803: putative activated D-alanine transport protein [K03739]
SAS0804: D-alanyl carrier protein [K14188; EC 6.1.1.13]
SAS0805: putative lipoteichoic acid biosynthesis protein [K03740]
SAS1300: putative membrane protein [K14205; EC 2.3.2.3]
SAS0626: putative ABC transporter protein [K19079]
SAS0627: putative ABC transporter permease [K19080]
SAS1868: staphylokinase precursor [K14198]
SAS2523: zinc metalloproteinase aureolysin precursor [K01401; EC 3.4.24.29]

The pathway described above: Cationic antimicrobial peptide (CAMP) resistance - Staphylococcus aureus subsp. aureus MSSA476 (MSSA)
KEGG pathway sas01503
Class: Human Diseases > Drug resistance: antimicrobial

Cationic antimicrobial peptides (CAMPs) play an important role in host defense against microbial infection and are key components of the innate immune response. These are found among all classes of life ranging from prokaryotes to humans. In addition to the natural peptides, thousands of synthetic variants have been produced. CAMPs weaken the integrity of the bacterial inner and outer membranes and subsequently kill bacterial cells. On the other hand, bacteria have developed a number of mechanisms against CAMPs. These resistance mechanisms include decreased affinity to CAMPs by substitution of anionic cell surface constituents with cationic molecules; biosynthesis and crosslinking of cell envelope components; external trapping mechanisms that bind or neutralize the CAMPs by direct secretion of proteins, or the release of CAMPs binding molecules from the host cell surface; membrane efflux pumps; and production of peptidases.

Modules complete in this genome
Cationic antimicrobial peptide (CAMP) resistance, dltABCD operon (M00725)
Cationic antimicrobial peptide (CAMP) resistance, lysyl-phosphatidylglycerol (L-PG) synthase MprF (M00726)
Cationic antimicrobial peptide (CAMP) resistance, VraFG transporter (M00730)
